ARGSYN-SUCC-PWY in an organism or community that the file does not name
Subsystem of akk_GCF_018847135.1 (Zhangjyfree/fast-mic-manuscript), a genome-scale metabolic model of an organism or community that the file does not name. It holds 5 reactions and 6 genes.

- H2O + 2 ATP + L-Glutamine + H2CO3 → Phosphate + 2 H+ + 2 ADP + Carbamoylphosphate + L-Glutamate in the cytosol. hydrogen-carbonate:L-glutamine amido-ligase (ADP-forming, carbamate-phosphorylating) (EC 6.3.5.5), encoded by (NZ_CP072025_1_412 or NZ_CP072025_1_694) and NZ_CP072025_1_413.
- 2-Oxoglutarate + N2-Succinyl-L-ornithine ⇌ L-Glutamate + N-Succinyl-L-glutamate 5-semialdehyde in the cytosol. N2-succinyl-L-ornithine:2-oxoglutarate 5-aminotransferase (EC 2.6.1.81), encoded by NZ_CP072025_1_1022.
- ATP + L-Aspartate + Citrulline → PPi + 2 H+ + AMP + L-Argininosuccinate in the cytosol. L-Citrulline:L-aspartate ligase (AMP-forming) (EC 6.3.4.5), encoded by NZ_CP072025_1_636.
- L-Argininosuccinate ⇌ Fumarate + L-Arginine in the cytosol. 2-(Nomega-L-arginino)succinate arginine-lyase (fumarate-forming) (EC 4.3.2.1), encoded by NZ_CP072025_1_987.
- NH3 + 2 ATP + H2CO3 → Phosphate + 2 H+ + 2 ADP + Carbamoylphosphate in the cytosol. rxn07456 (EC 6.3.5.5), encoded by (NZ_CP072025_1_412 or NZ_CP072025_1_694) and NZ_CP072025_1_413.